One subsystem of 242619.8 (emmamglass/PATHGENN), a genome-scale metabolic model of Porphyromonas gingivalis W83: 9 reactions and 10 genes.
The model file names no subsystems; reactions are grouped by the subsystem or pathway that their identifiers have in BiGG, VMH, KEGG or MetaCyc, so a group may be only a fragment of its pathway.
Identifiers like pgi:PG_0677 are KEGG genes, often of other species, which seem to stand in for this genome's matching genes.

reaction | equation | compartment | EC | gene rule | PMID
N6-(L-1,3-Dicarboxypropyl)-L-Lysine:Nad+ Oxidoreductase (L-Lysine-Forming) | Saccharopine + H2O + NAD <-> NADH + 2-Oxoglutarate + L-Lysine + H+ | cytosol | 1.5.1.7 | pgi:PG_0677 | -
2-Aminoadipic Aminotransferase | L-2-Aminoadipate + 2-Oxoglutarate <-> 2-Oxoadipate + L-Glutamate | cytosol | 2.6.1.39 | has:Halsa_2304 | -
meso-2,6-diaminoheptanedioate:NADP+ oxidoreductase (deaminating) | meso-2,6-Diaminopimelate + H2O + NADP <-> L-2-Amino-6-oxopimelate + NADPH + NH3 + H+ | cytosol | 1.4.1.16 | pgi:PG_0806 | -
(S)-2,3,4,5-tetrahydropyridine-2,6-dicarboxylate:NAD(P)+ oxidoreductase | tetrahydrodipicolinate + NAD <-> Dihydrodipicolinate + NADH + H+ | cytosol | 1.3.1.26 | pgi:PG_2002 | -
(S)-2,3,4,5-tetrahydropyridine-2,6-dicarboxylate:NAD(P)+ oxidoreductase | NADP + tetrahydrodipicolinate <-> NADPH + H+ + Dihydrodipicolinate | cytosol | 1.3.1.26 | pgi:PG_2002 | -
N-Succinyl-LL-2,6-diaminoheptanedioate amidohydrolase | N-Succinyl-L-2,6-diaminopimelate + H2O <-> LL-2,6-Diaminopimelate + Succinate | cytosol | 3.5.1.18 | sda:GGS_0373 | -
DAP-decarboxylase | H+ + meso-2,6-Diaminopimelate -> CO2 + L-Lysine | cytosol | 4.1.1.20 | pgi:PG_2188 | -
Udp-N-Acetylmuramoyl-L-Alanyl-D-Glutamate:(L)-Meso-2,6-Diaminoheptanedioate Gamma-Ligase (Adp-Forming) | ATP + meso-2,6-Diaminopimelate + UDP-N-acetylmuramoyl-L-alanyl-D-glutamate -> UDP-N-acetylmuramoyl-L-alanyl-D-gamma-glutamyl-meso-2-6-diaminopimelate + ADP + Phosphate + H+ | cytosol | 6.3.2.13 | pgi:PG_0576 | -
UDP-N-acetylmuramoyl-L-alanyl-D-glutamyl-meso-2,6-diaminopimeloyl-D-alanyl-D-alanine synthetase | Ala-Ala + UDP-N-acetylmuramoyl-L-alanyl-D-gamma-glutamyl-meso-2-6-diaminopimelate + ATP <-> UDP-N-acetylmuramoyl-L-alanyl-D-glutamyl-6-carboxy-L-lysyl-D-alanyl- D-alanine + ADP + Phosphate + H+ | cytosol | 6.3.2.10, 6.3.2.15 | pgt:PGTDC60_1102 or hmo:HM1_1592 or net:Neut_0908 | -

Genes: pgi:PG_0677, pgt:PGTDC60_1102, hmo:HM1_1592, net:Neut_0908, pgi:PG_0806, has:Halsa_2304, pgi:PG_2002, sda:GGS_0373, pgi:PG_2188, pgi:PG_0576

Subsystem: Lysine biosynthesis